2420309.3 (emmamglass/PATHGENN): Phenylalanine metabolism
Organism: Streptococcus sp. FDAARGOS_521
14 reactions and 15 genes.
The model file names no subsystems; reactions are grouped by the subsystem or pathway that their identifiers have in BiGG, VMH, KEGG or MetaCyc, so a group may be only a fragment of its pathway.
Identifiers like lagg:B0E33_10030 are KEGG genes, often of other species, which seem to stand in for this genome's matching genes.

1. 2-phenylacetamide amidohydrolase, EC 3.5.1.4
   2-Phenylacetamide + H2O + H+ ⇌ PACT + NH3  (cytosol)
   Genes: lagg:B0E33_10030 or sag:SAG1474 or sag:SAG1611

2. Phenylacetate-Coa Ligase, EC 6.2.1.30
   ATP + CoA + PACT → Phenylacetyl-CoA + PPi + AMP + 2 H+  (cytosol)
   Genes: dwd:DSCW_47150 or dba:Dbac_1405

3. R09840, EC 3.1.2.-
   H2O + Phenylacetyl-CoA → 2-phenylacetate + CoA + H+  (cytosol)
   Genes: euc:EC1_17990

4. 3-Hydroxyadipyl-Coa Dehydrogenase, EC 1.1.1.157, 1.1.1.35
   (3S)-3-Hydroxyadipyl-CoA + NAD ⇌ 3-Oxoadipyl-CoA + NADH + H+  (cytosol)
   Genes: sag:SAG1673

5. Phenylalanine Transaminase, EC 2.6.1.1, 2.6.1.5, 2.6.1.57
   L-Glutamate + Phenylpyruvate ⇌ 2-Oxoglutarate + L-Phenylalanine  (cytosol)
   Genes: mdv:C5Q96_00430

6. Acetaldehyde Dehydrogenase (Acetylating), EC 1.2.1.10
   NAD + CoA + Acetaldehyde ⇌ NADH + Acetyl-CoA + H+  (cytosol)
   Genes: sag:SAG0053

7. trans-Cinnamate,NADH:oxygen oxidoreductase (2,3-hydroxylating), EC 1.14.12.19
   (E)-Cinnamate + NADH + O2 + H+ → cis-3-(3-Carboxyethenyl)-3,5-cyclohexadiene-1,2-diol + NAD  (cytosol)
   Genes: labt:FIU93_08995

8. 3-phenylpropanoate,NADH:oxygen oxidoreductase (2,3-hydroxylating), EC 1.14.12.19
   Phenylpropanoate + NADH + O2 + H+ → cis-3-(3-carboxyethyl)-3,5-cyclohexadiene-1,2-diol + NAD  (cytosol)
   Genes: labt:FIU93_08995

9. 2-hydroxy-6-ketononotrienedioate hydrolase, EC 3.7.1.-, 3.7.1.14
   2-Hydroxy-6-ketononatrienedioate + H2O → H+ + Fumarate + Oxopent-4-enoate  (cytosol)
   Genes: bww:bwei_1512

10. 2-oxopent-4-enoate hydratase, EC 4.2.1.80
   Oxopent-4-enoate + H2O ⇌ 4-Hydroxy-2-oxovalerate  (cytosol)
   Genes: ebw:BWG_0239

11. 2-Hydroxy-6-Oxonona-2,4-Diene-1,9-Dioate Succinylhydrolase, EC 3.7.1.-, 3.7.1.14
   2-Hydroxy-6-oxonona-2,4-diene-1,9-dioate + H2O → Succinate + H+ + Oxopent-4-enoate  (cytosol)
   Genes: bww:bwei_1512

12. N-Benzoylglycine amidohydrolase, EC 3.5.1.32
   Hippurate + H2O ⇌ Glycine + Benzoate  (cytosol)
   Genes: hrb:Hrubri_3191

13. Caffeoyl-CoA O-methyltransferase, EC 2.1.1.104
   Caffeoyl-CoA + S-Adenosyl-L-methionine ⇌ Feruloyl-CoA + S-Adenosyl-homocysteine + H+  (cytosol)
   Genes: bsto:C0V70_03435

14. 2,3-Dehydroadipyl-Coa Hydratase, EC 4.2.1.17
   (3S)-3-Hydroxyadipyl-CoA ⇌ 5-Carboxy-2-pentenoyl-CoA + H2O  (cytosol)
   Genes: dex:HWD60_13890

Genes: lagg:B0E33_10030, sag:SAG1474, sag:SAG1611, sag:SAG1673, mdv:C5Q96_00430, dwd:DSCW_47150, dba:Dbac_1405, sag:SAG0053, euc:EC1_17990, ebw:BWG_0239, labt:FIU93_08995, bww:bwei_1512, hrb:Hrubri_3191, bsto:C0V70_03435, dex:HWD60_13890